Model Exported from COBRA Toolbox (emilpaulitz/PCM): starch synthesis
Organism: an organism or community that the file does not name
5 reactions and 8 genes.

1. Phosphoglucomutase, EC 5.4.2.2
   beta-D-glucose 6-phosphate <=> Glucose 1-phosphate  (chloroplast)
   Genes: ATCol_0_5G49490

2. G1P adenylyltransferase, EC 2.7.7.27
   Adenosine 5-triphosphate + H+, proton + Glucose 1-phosphate => Diphosphate, Pyrophosphate + ADP-Glucose  (chloroplast)
   Genes: (ATCol_0_2G27390 and ATCol_0_5G46200) or (ATCol_0_5G26180 and ATCol_0_5G46200) or (ATCol_0_2G27390 and At1g05610) or (ATCol_0_5G26180 and At1g05610) or (ATCol_0_5G46200 and At1g27680) or (At1g05610 and At1g27680)

3. starch synthase, EC 2.4.1.21
   H2O, water + ADP-Glucose => Adenosine 5-diphosphate + H+, proton + Starch, X+1 glucose units  (chloroplast)
   Genes: ATCol_0_3G10200 or ATCol_0_5G30300

4. starch synthase, EC 2.4.1.21
   ADP-Glucose + Starch, X+1 glucose units => Adenosine 5-diphosphate + H+, proton + Starch, X+2 glucose units  (chloroplast)
   Genes: ATCol_0_3G10200 or ATCol_0_5G30300

5. starch synthase, EC 2.4.1.21
   ADP-Glucose + Starch, X+2 glucose units => Adenosine 5-diphosphate + H+, proton + Starch, X+3 glucose units  (chloroplast)
   Genes: ATCol_0_3G10200 or ATCol_0_5G30300